Tryptophan metabolism in Fusobacterium nucleatum subsp animalis 3 1 33
Subsystem of AGORA2 Fusobacterium nucleatum subsp animalis 3 1 33, a genome-scale metabolic model of Fusobacterium nucleatum subsp animalis 3 1 33, version 2.01. It holds 5 reactions and 5 genes.

reaction | equation | compartment | EC | gene rule | PMID
ACACT1r: Acetyl Coenzyme A C-Acetyltransferase | 2 Acetyl-CoA ⇌ Acetoacetyl-CoA + CoA | cytosol | 2.3.1.9 | 469603.3.peg.867 or 469603.3.peg.867 | -
TRPS1: tryptophan synthase (indoleglycerol phosphate) | C-(3-Indolyl)-glycerol 3-phosphate + L-serine → Glyceraldehyde 3-phosphate + H2O + L-tryptophan | cytosol | 4.2.1.20 | 469603.3.1575_11.peg or 469603.3.1576_11.peg | -
TRPAS2i: Tryptophanase (L-tryptophan) irreversible | H2O + L-tryptophan → Indole + Ammonium + Pyruvate | cytosol | - | - | -
TRPS2: tryptophan synthase (indole) | Indole + L-serine → H2O + L-tryptophan | cytosol | 4.2.1.122, 4.2.1.20 | 469603.3.peg.1575 and 469603.3.peg.1576 | -
TRPS3: tryptophan synthase (indoleglycerol phosphate) | C-(3-Indolyl)-glycerol 3-phosphate → Glyceraldehyde 3-phosphate + Indole | cytosol | 4.1.2.8, 4.2.1.20 | 469603.3.peg.1575 and 469603.3.peg.1576 | -